One subsystem of Lactobacillus plantarum strain DSM 2601 (Tjmoutinho/Lactobacillus), a genome-scale metabolic model of Lactiplantibacillus plantarum: 46 reactions and 44 genes.
The model file names no subsystems; reactions are grouped by the subsystem or pathway that their identifiers have in BiGG, VMH, KEGG or MetaCyc, so a group may be only a fragment of its pathway.

- H2O + ATP → ADP + Phosphate + H+ in the cytosol. ATP phosphohydrolase (protein-secreting) (EC 3.6.1.15, 3.6.1.3, 3.6.1.5), encoded by 1590_._345_._peg_._970 or (1590_._345_._peg_._1651 or 1590_._345_._peg_._3044).
- ATP + APS ⇌ ADP + 3-phosphoadenylylsulfate + H+ in the cytosol. ATP:adenylylsulfate 3'-phosphotransferase (EC 2.7.1.25), encoded by 1590_._345_._peg_._2252.
- H2O + Guanosine 3',5'-bis(diphosphate) → PPi + GDP in the cytosol. guanosine-3',5'-bis(diphosphate) 3'-diphosphohydrolase (EC 3.1.7.2), encoded by 1590_._345_._peg_._495.
- ATP + AMP + H+ ⇌ 2 ADP in the cytosol. ATP:AMP phosphotransferase (EC 2.7.4.3), encoded by 1590_._345_._peg_._1778.
- GTP + trdrd → H2O + dGTP + trdox in the cytosol. 2'-Deoxyguanosine 5'-triphosphate:oxydized-thioredoxin 2'-oxidoreductase (EC 1.17.4.2), encoded by 1590_._345_._peg_._1996 or 1590_._345_._peg_._963.
- ATP + dGDP ⇌ ADP + dGTP in the cytosol. ATP:dGDP phosphotransferase (EC 2.7.4.6), encoded by 1590_._345_._peg_._2397.
- ATP + Deoxyguanosine ⇌ ADP + H+ + dGMP in the cytosol. ATP:deoxyguanosine 5'-phosphotransferase (EC 2.7.1.113), encoded by ((1590_._345_._peg_._1743 or 1590_._345_._peg_._909) and (1590_._345_._peg_._1743 or 1590_._345_._peg_._909)) or (1590_._345_._peg_._1743 or 1590_._345_._peg_._909).
- ATP + H+ + dGMP ⇌ ADP + dGDP in the cytosol. ATP:(d)GMP phosphotransferase (EC 2.7.4.12, 2.7.4.8), encoded by 1590_._345_._peg_._148 or 1590_._345_._peg_._148.
- H2O + Adenosine ⇌ D-Ribose + Adenine in the cytosol. Adenosine ribohydrolase (EC 3.2.2.1, 3.2.2.7, 3.2.2.8), encoded by 1590_._345_._peg_._1320.
- H2O + Xanthosine ⇌ D-Ribose + XAN in the cytosol. Xanthosine ribohydrolase (EC 3.2.2.1, 3.2.2.8), encoded by 1590_._345_._peg_._1320.
- H2O + Inosine ⇌ D-Ribose + HYXN in the cytosol. Inosine ribohydrolase (EC 3.2.2.1, 3.2.2.2, 3.2.2.8), encoded by 1590_._345_._peg_._1320.
- H2O + Guanosine ⇌ D-Ribose + Guanine in the cytosol. Guanosine ribohydrolase (EC 3.2.2.1, 3.2.2.8), encoded by 1590_._345_._peg_._1320.
- PRPP + Guanine → PPi + H+ + GMP in the cytosol. GMP:diphosphate 5-phospho-alpha-D-ribosyltransferase (EC 2.4.2.22, 2.4.2.7, 2.4.2.8), encoded by 1590_._345_._peg_._3133.
- NADPH + 2 H+ + GMP → NADP + NH3 + IMP in the cytosol. inosine-5'-phosphate:NADP+ oxidoreductase (aminating) (EC 1.6.6.8, 1.7.1.7), encoded by 1590_._345_._peg_._685.
- GTP + L-Aspartate + IMP → Phosphate + GDP + 2 H+ + Adenylosuccinate in the cytosol. IMP:L-aspartate ligase (GDP-forming) (EC 6.3.4.4), encoded by 1590_._345_._peg_._684.
- Adenylosuccinate ⇌ AMP + Fumarate in the cytosol. N6-(1,2-dicarboxyethyl)AMP AMP-lyase (fumarate-forming) (EC 4.3.2.2), encoded by 1590_._345_._peg_._683 or 1590_._345_._peg_._683.
- SAICAR ⇌ H+ + Fumarate + AICAR in the cytosol. 1-(5'-Phosphoribosyl)-5-amino-4-(N-succinocarboxamide)-imidazole AMP-lyase (EC 4.3.2.2), encoded by 1590_._345_._peg_._683 or 1590_._345_._peg_._683.
- 10-Formyltetrahydrofolate + AICAR ⇌ Tetrahydrofolate + FAICAR in the cytosol. 10-Formyltetrahydrofolate:5'-phosphoribosyl-5-amino-4-imidazolecarboxamide formyltransferase (EC 2.1.2.3), encoded by 1590_._345_._peg_._1415 and 1590_._345_._peg_._1415.
- 10-Formyltetrahydrofolate + GAR ⇌ H+ + Tetrahydrofolate + N-Formyl-GAR in the cytosol. 10-Formyltetrahydrofolate:5'-phosphoribosylglycinamide formyltransferase (EC 2.1.2.2), encoded by 1590_._345_._peg_._1416 or 1590_._345_._peg_._1416.
- H2O + ATP + L-Glutamine + N-Formyl-GAR → ADP + Phosphate + L-Glutamate + H+ + 5'-Phosphoribosylformylglycinamidine in the cytosol. 5'-Phosphoribosylformylglycinamide:L-glutamine amido-ligase (ADP-forming) (EC 6.3.5.3), encoded by 1590_._345_._peg_._1419 and 1590_._345_._peg_._1420 and 1590_._345_._peg_._1421.
- ATP + 5'-Phosphoribosylformylglycinamidine ⇌ ADP + Phosphate + H+ + AIR in the cytosol. 2-(Formamido)-N1-(5-phosphoribosyl)acetamidine cyclo-ligase (ADP-forming) (EC 6.3.3.1), encoded by 1590_._345_._peg_._1417 or 1590_._345_._peg_._1417.
- H2O + IMP ⇌ FAICAR in the cytosol. IMP 1,2-hydrolase (decyclizing) (EC 2.1.2.3, 3.5.4.10), encoded by 1590_._345_._peg_._1415 and 1590_._345_._peg_._1415.
- H2O + NAD + IMP ⇌ NADH + H+ + XMP in the cytosol. IMP:NAD+ oxidoreductase (EC 1.1.1.205), encoded by 1590_._345_._peg_._2226.
- ATP + H+ + GMP ⇌ ADP + GDP in the cytosol. ATP:GMP phosphotransferase (EC 2.7.4.8), encoded by 1590_._345_._peg_._148 or 1590_._345_._peg_._148.
- PRPP + HYXN → PPi + H+ + IMP in the cytosol. IMP:diphosphate phospho-D-ribosyltransferase (EC 2.4.2.8), encoded by 1590_._345_._peg_._3133.
- PRPP + XAN → PPi + H+ + XMP in the cytosol. XMP:pyrophosphate phosphoribosyltransferase (EC 2.4.2.22, 2.4.2.8), encoded by 1590_._345_._peg_._3133 or 1590_._345_._peg_._1848.
- H2O + H+ + Adenine → NH3 + HYXN in the cytosol. Adenine aminohydrolase (EC 3.5.4.2), encoded by 1590_._345_._peg_._1023.
- PRPP + Adenine → PPi + AMP + H+ in the cytosol. AMP:diphosphate phospho-D-ribosyltransferase (EC 2.4.2.7, 2.4.2.8), encoded by 1590_._345_._peg_._1026 or 1590_._345_._peg_._567.
- H2O + L-Glutamine + PRPP → PPi + L-Glutamate + H+ + 5-Phosphoribosylamine in the cytosol. 5-phosphoribosylamine:diphosphate phospho-alpha-D-ribosyltransferase (glutamate-amidating) (EC 2.4.2.14), encoded by 1590_._345_._peg_._1418 or 1590_._345_._peg_._185.
- ATP + Glycine + 5-Phosphoribosylamine → ADP + Phosphate + H+ + GAR in the cytosol. 5-Phospho-D-ribosylamine:glycine ligase (ADP-forming) (EC 6.3.4.13), encoded by 1590_._345_._peg_._1414.
- ATP + GDP ⇌ ADP + GTP in the cytosol. ATP:GDP phosphotransferase (EC 2.7.4.6), encoded by 1590_._345_._peg_._2397.
- ATP + L-Aspartate + 5'-Phosphoribosyl-4-carboxy-5-aminoimidazole → ADP + Phosphate + H+ + SAICAR in the cytosol. 1-(5-Phosphoribosyl)-5-amino-4-carboxyimidazole:L-aspartate ligase (ADP-forming) (EC 6.3.2.6), encoded by 1590_._345_._peg_._1422 or 1590_._345_._peg_._1417.
- ATP + IDP ⇌ ADP + ITP in the cytosol. ATP:IDP phosphotransferase (EC 2.7.4.6), encoded by 1590_._345_._peg_._2397.
- H2O + ADPribose → AMP + 2 H+ + ribose-5-phosphate in the cytosol. ADPribose ribophosphohydrolase (EC 3.6.1.-, 3.6.1.13, 3.6.1.21), encoded by 1590_._345_._peg_._801.
- ATP + Deoxyadenosine ⇌ ADP + H+ + dAMP in the cytosol. ATP:deoxyadenosine 5'-phosphotransferase (EC 2.7.1.76), encoded by (1590_._345_._peg_._1743 or 1590_._345_._peg_._909) and (1590_._345_._peg_._1743 or 1590_._345_._peg_._909).
- ATP + H+ + dAMP ⇌ ADP + dADP in the cytosol. ATP:dAMP phosphotransferase (EC 2.7.4.11, 2.7.4.3), encoded by 1590_._345_._peg_._1778.
- ATP + dADP ⇌ ADP + dATP in the cytosol. ATP:dADP phosphotransferase (EC 2.7.4.6), encoded by 1590_._345_._peg_._2397.
- ADP + trdrd → H2O + dADP + trdox in the cytosol. 2'-Deoxyadenosine 5'-diphosphate:oxidized-thioredoxin 2'-oxidoreductase (EC 1.17.4.1), encoded by (1590_._345_._peg_._1378 or 1590_._345_._peg_._960) and (1590_._345_._peg_._2825 or 1590_._345_._peg_._957) and (1590_._345_._peg_._2826 or 1590_._345_._peg_._959).
- ATP + GTP ⇌ AMP + 2 H+ + Guanosine 5'-triphosphate,3'-diphosphate in the cytosol. ATP:GTP 3'-diphosphotransferase (EC 2.7.6.5), encoded by 1590_._345_._peg_._495 or (1590_._345_._peg_._2432 or 1590_._345_._peg_._833).
- H2O + 2',3'-Cyclic AMP → H+ + 3'-AMP in the cytosol. 2',3'-Cyclic AMP 3'-nucleotidohydrolase (EC 3.1.4.16), encoded by 1590_._345_._peg_._2580.
- H2O + 2',3'-Cyclic GMP → H+ + Gp in the cytosol. 2',3'-Cyclic GMP 3'-nucleotidohydrolase (EC 3.1.4.16), encoded by 1590_._345_._peg_._2580.
- ATP + Adenosine ⇌ ADP + AMP + H+ in the cytosol. ATP:adenosine 5'-phosphotransferase (EC 2.7.1.20, 2.7.1.74), encoded by 1590_._345_._peg_._55.
- GDP + trdrd → H2O + dGDP + trdox in the cytosol. 2'-Deoxyguanosine 5'-diphosphate:oxidized-thioredoxin 2'-oxidoreductase (EC 1.17.4.1), encoded by (1590_._345_._peg_._1378 or 1590_._345_._peg_._960) and (1590_._345_._peg_._2825 or 1590_._345_._peg_._957) and (1590_._345_._peg_._2826 or 1590_._345_._peg_._959).
- H2O + 5-Hydroxyisourate → H+ + 5-Hydroxy-2-oxo-4-ureido-2,5-dihydro-1H-imidazole-5-carboxylate in the cytosol. 5-Hydroxyisourate amidohydrolase (EC 3.5.2.17), encoded by 1590_._345_._peg_._1402.
- 5-Hydroxy-2-oxo-4-ureido-2,5-dihydro-1H-imidazole-5-carboxylate → CO2 + (R)-Allantoin in the cytosol. rxn04457, no gene assigned.
- ATP + trdrd → H2O + dATP + trdox in the cytosol. 2'-Deoxyadenosine 5'-triphosphate:oxydized-thioredoxin 2'-oxidoreductase (EC 1.17.4.2), encoded by 1590_._345_._peg_._1996 or 1590_._345_._peg_._963.

Subsystem: Purine metabolism